Fatty acid activation in an organism or community that the file does not name
Subsystem of CP022560 (sDiegoMart/coralme), a genome-scale metabolic model of an organism or community that the file does not name. It holds 3 reactions and 4 genes.
The model file names no subsystems; reactions are grouped by the subsystem or pathway that their identifiers have in BiGG, VMH, KEGG or MetaCyc, so a group may be only a fragment of its pathway.

1. Fatty acid  CoA ligase  hexadecanoate (FACOAL160), EC 6.2.1.3, 6.2.1.-
   ATP + CoA + Hexadecanoate (n-C16:0) => AMP + Diphosphate + Palmitoyl-CoA (n-C16:0CoA)  (cytosol)
   Genes: G_PA14_21370 or G_PA14_21340 or G_PA14_31470 or G_PA14_13110

2. Fatty acid  CoA ligase  hexadecenoate (FACOAL161), EC 6.2.1.-, 6.2.1.3
   ATP + CoA + Hexadecenoate (n-C16:1) => AMP + Diphosphate + Hexadecenoyl-CoA (n-C16:1CoA)  (cytosol)
   Genes: G_PA14_21370 or G_PA14_21340 or G_PA14_31470 or G_PA14_13110

3. Fatty acid  CoA ligase  octadecenoate (FACOAL181), EC 6.2.1.-, 6.2.1.3
   ATP + CoA + Octadecenoate (n-C18:1) => AMP + Diphosphate + Octadecenoyl-CoA (n-C18:1CoA)  (cytosol)
   Genes: G_PA14_21370 or G_PA14_21340 or G_PA14_31470 or G_PA14_13110